C5-Branched dibasic acid metabolism - Paenibacillus sp. CAA11
KEGG pathway pacl00660
Organism: Paenibacillus sp. CAA11 (Prokaryotes > Bacteria > Bacilli > Paenibacillus)
The steps and any description are KEGG's general ones. This genome's genes are matched to them by orthology.
Only part of this genome's gene assignments is listed here.
Class: Metabolism > Carbohydrate metabolism

[Isoleucine biosynthesis, pyruvate => 2-oxobutanoate (module M00535, partly present)]
(1) Pyruvate => (R)-2-Methylmalate. Reaction R07399.
(2) (R)-2-Methylmalate <=> 2-Methylmaleate. (R)-2-Methylmalate <=> 2-Methylmaleate + H2O (R03896, EC 4.2.1.35). Catalysed by 3-isopropylmalate/(R)-2-methylmalate dehydratase large subunit: leuC (DCC85_12430); 3-isopropylmalate/(R)-2-methylmalate dehydratase small subunit: leuD (DCC85_12425).
(3) 2-Methylmaleate <=> D-erythro-3-Methylmalate. 2-Methylmaleate + H2O <=> D-erythro-3-Methylmalate (R03898, EC 4.2.1.35). Catalysed by 3-isopropylmalate/(R)-2-methylmalate dehydratase large subunit: leuC; 3-isopropylmalate/(R)-2-methylmalate dehydratase small subunit: leuD.
(4) D-erythro-3-Methylmalate <=> 2-Oxobutanoate. 2-Oxobutanoate + CO2 + NADH + H+ <=> D-erythro-3-Methylmalate + NAD+ (R00994, EC 1.1.1.85). Catalysed by 3-isopropylmalate dehydrogenase: leuB (DCC85_06615).

[Further reactions]
* Pyruvate => (S)-2-Acetolactate. (S)-2-Acetolactate + CO2 <=> 2 Pyruvate (R00226, EC 2.2.1.6). Catalysed by acetolactate synthase I/II/III large subunit: ilvB (DCC85_06600).
